Citric Acid Cycle in Escherichia coli (genome 562.46749)
Subsystem of BiGGr 562_46749, a genome-scale metabolic model of Escherichia coli (genome 562.46749). It holds 12 reactions and 21 genes.
The model file names no subsystems; reactions are grouped by the subsystem or pathway that their identifiers have in BiGG, VMH, KEGG or MetaCyc, so a group may be only a fragment of its pathway.

reaction | equation | compartment | EC | gene rule | PMID
fumarate reductase | 2-demethylmenaquinol-8 + fumarate(2-) -> 2-demethylmenaquinone-8 + succinate(2-) | cytosol | 1.3.99.1 | KBHEEJON_04904 and KBHEEJON_04905 and KBHEEJON_04903 and KBHEEJON_04902 | -
succinyl-CoA synthetase (ADP-forming) | ATP(4-) + coenzyme A(4-) + succinate(2-) <-> ADP(3-) + phosphate + succinyl-CoA(5-) | cytosol | 6.2.1.5 | KBHEEJON_03917 and KBHEEJON_03918 | -
fumarase | fumarate(2-) + H2O <-> (S)-malate(2-) | cytosol | 4.2.1.2 | KBHEEJON_02396 or KBHEEJON_04937 or KBHEEJON_02397 | -
Malate dehydrogenase (menaquinone 8 as acceptor) | (S)-malate(2-) + menaquinone-8 -> menaquinol-8 + oxaloacetate(2-) | cytosol | - | KBHEEJON_01615 | -
fumarate reductase | fumarate(2-) + menaquinol-8 -> menaquinone-8 + succinate(2-) | cytosol | - | KBHEEJON_04904 and KBHEEJON_04905 and KBHEEJON_04903 and KBHEEJON_04902 | -
citrate synthase | acetyl-CoA(4-) + H2O + oxaloacetate(2-) -> citrate(3-) + coenzyme A(4-) + hydron | cytosol | 2.3.3.1, 2.3.3.16, 2.3.3.3 | KBHEEJON_03926 | -
Citrate lyase | citrate(3-) -> acetate + oxaloacetate(2-) | cytosol | 4.1.3.6 | KBHEEJON_04024 and KBHEEJON_04021 and KBHEEJON_04022 and KBHEEJON_04023 | -
2-Oxogluterate dehydrogenase | 2-oxoglutarate(2-) + coenzyme A(4-) + NAD(1-) -> CO2 + NADH(2-) + succinyl-CoA(5-) | cytosol | 1.2.1.52, 1.2.4.2, 1.8.1.4 | KBHEEJON_03919 and KBHEEJON_04561 and KBHEEJON_03920 | -
Malate dehydrogenase (ubiquinone 8 as acceptor) | (S)-malate(2-) + ubiquinone-8 -> oxaloacetate(2-) + ubiquinol-8 | cytosol | - | KBHEEJON_01615 | -
malate oxidase | (S)-malate(2-) + dioxygen -> hydrogen peroxide + oxaloacetate(2-) | cytosol | 1.1.5.4 | - | -
aconitase (half-reaction B, Isocitrate hydro-lyase) | cis-aconitate(3-) + H2O <-> isocitrate(3-) | cytosol | 4.2.1.3 | KBHEEJON_04559 or KBHEEJON_02519 | -
isocitrate dehydrogenase (NADP) | isocitrate(3-) + NADP(3-) <-> 2-oxoglutarate(2-) + CO2 + NADPH(4-) | cytosol | 1.1.1.42 | KBHEEJON_03092 | -

Genes: KBHEEJON_03926, KBHEEJON_03092, KBHEEJON_04904, KBHEEJON_04905, KBHEEJON_04903, KBHEEJON_04902, KBHEEJON_02396, KBHEEJON_04937, KBHEEJON_02397, KBHEEJON_04024, KBHEEJON_04021, KBHEEJON_04022, KBHEEJON_04023, KBHEEJON_03919, KBHEEJON_04561, KBHEEJON_03920, KBHEEJON_01615, KBHEEJON_03917, KBHEEJON_03918, KBHEEJON_04559, KBHEEJON_02519